One subsystem of AGORA2 Actinobacillus pleuropneumoniae serovar 1 str 4074, a genome-scale metabolic model of Actinobacillus pleuropneumoniae serovar 1 str 4074, version 2.01: 132 reactions and 11 genes.

- 10-methyl-trans-undec-2-enoyl-ACP + H+ + NADH => 10-methyl-undecanoyl-ACP + NAD+ in the cytosol. 10-methyl-trans-undec-2-enoyl-ACPNAD+ oxidoreductase (A-specific) (EC 1.3.1.9), encoded by APPSER1_RS03960.
- 10-methyl-undecanoyl-ACP + H+ + Malonyl-[acyl-carrier protein] => 12-methyl-3-oxo-tridecanoyl-ACP + acyl carrier protein + CO2 in the cytosol. 10-methyl-undecanoyl-ACPmalonyl-[acyl-carrier-protein] C-acyltransferase (decarboxylating) (EC 2.3.1.41), encoded by unknown gene and APPSER1_RS07455.
- 12-methyl-3-oxo-tridecanoyl-ACP + H+ + NADPH <=> 12-methyl-3-hydroxy-tridecanoyl-ACP + NADP+ in the cytosol. 12-methyl-3-oxo-tridecanoyl-ACPNADP+ oxidoreductase (EC 1.1.1.100), encoded by APPSER1_RS10520.
- acyl carrier protein + CO2 + H2O + Myristoyl-ACP (n-C14:0ACP) + 2 NADP+ => Dodecanoyl-ACP (n-C12:0ACP) + 3 H+ + Malonyl-[acyl-carrier protein] + 2 NADPH in the cytosol. Fatty-acyl-ACP synthase (n-C14:0ACP), reversed, no gene assigned.
- Dodecanoyl-ACP (n-C12:0ACP) + H+ + Malonyl-[acyl-carrier protein] => 3-Oxotetradecanoyl-[acyl-carrier protein] + acyl carrier protein + CO2 in the cytosol. 3-oxoacyl-[acyl-carrier-protein] synthase (n-C14:0) (EC 2.3.1.41), encoded by (unknown gene and APPSER1_RS07455) or APPSER1_RS05690.
- 3-Oxotetradecanoyl-[acyl-carrier protein] + H+ + NADPH <=> (R)-3-Hydroxytetradecanoyl-[acyl-carrier protein] + NADP+ in the cytosol. 3-oxoacyl-[acyl-carrier-protein] reductase (n-C14:0) (EC 1.1.1.100), encoded by APPSER1_RS10520.
- (R)-3-Hydroxytetradecanoyl-[acyl-carrier protein] => H2O + trans-Tetradec-2-enoyl-[acyl-carrier protein] in the cytosol. 3-hydroxyacyl-[acyl-carrier-protein] dehydratase (n-C14:0) (EC 4.2.1.59), no gene assigned.
- H+ + NADH + trans-Tetradec-2-enoyl-[acyl-carrier protein] => Myristoyl-ACP (n-C14:0ACP) + NAD+ in the cytosol. enoyl-[acyl-carrier-protein] reductase (NADH) (n-C14:0) (EC 1.3.1.9), encoded by APPSER1_RS03960.
- H+ + Malonyl-[acyl-carrier protein] + Myristoyl-ACP (n-C14:0ACP) => 3-Oxohexadecanoyl-[acyl-carrier protein] + acyl carrier protein + CO2 in the cytosol. 3-oxoacyl-[acyl-carrier-protein] synthase (n-C16:0) (EC 2.3.1.41), encoded by (APPSER1_RS07455 and unknown gene) or APPSER1_RS05690.
- 3-Oxohexadecanoyl-[acyl-carrier protein] + H+ + NADPH <=> R-3-hydroxypalmitoyl-[acyl-carrier protein] + NADP+ in the cytosol. 3-oxoacyl-[acyl-carrier-protein] reductase (n-C16:0) (EC 1.1.1.100), encoded by APPSER1_RS10520.
- R-3-hydroxypalmitoyl-[acyl-carrier protein] => H2O + trans-Hexadec-2-enoyl-[acyl-carrier protein] in the cytosol. 3-hydroxyacyl-[acyl-carrier-protein] dehydratase (n-C16:0) (EC 4.2.1.59), no gene assigned.
- H+ + NADH + trans-Hexadec-2-enoyl-[acyl-carrier protein] => NAD+ + Palmitoyl-ACP (n-C16:0ACP) in the cytosol. enoyl-[acyl-carrier-protein] reductase (NADH) (n-C16:0) (EC 1.3.1.9), encoded by APPSER1_RS03960.
- H+ + Malonyl-[acyl-carrier protein] + Palmitoyl-ACP (n-C16:0ACP) => 3-Oxooctadecanoyl-[acyl-carrier protein] + acyl carrier protein + CO2 in the cytosol. 3-oxoacyl-[acyl-carrier-protein] synthase (n-C18:0) (EC 2.3.1.41), encoded by APPSER1_RS07455 and unknown gene.
- 3-Oxooctadecanoyl-[acyl-carrier protein] + H+ + NADPH <=> (R)-3-Hydroxyoctadecanoyl-[acyl-carrier protein] + NADP+ in the cytosol. 3-oxoacyl-[acyl-carrier-protein] reductase (n-C18:0) (EC 1.1.1.100), encoded by APPSER1_RS10520.
- (R)-3-Hydroxyoctadecanoyl-[acyl-carrier protein] => H2O + trans-octadec-2-enoyl-[acyl-carrier protein] in the cytosol. 3-hydroxyacyl-[acyl-carrier-protein] dehydratase (n-C18:0) (EC 4.2.1.59), no gene assigned.
- H+ + NADH + trans-octadec-2-enoyl-[acyl-carrier protein] => NAD+ + Octadecanoyl-ACP (n-C18:0ACP) in the cytosol. enoyl-[acyl-carrier-protein] reductase (NADH) (n-C18:0) (EC 1.3.1.9), encoded by APPSER1_RS03960.
- H+ + Malonyl-[acyl-carrier protein] + Octanoyl-ACP (n-C8:0ACP) => 3-Oxodecanoyl-[acyl-carrier protein] + acyl carrier protein + CO2 in the cytosol. 3-oxoacyl-[acyl-carrier-protein] synthase (n-C10:0) (EC 2.3.1.41), encoded by (unknown gene and APPSER1_RS07455) or APPSER1_RS05690.
- 3-Oxodecanoyl-[acyl-carrier protein] + H+ + NADPH <=> (R)-3-Hydroxydecanoyl-[acyl-carrier protein] + NADP+ in the cytosol. 3-oxoacyl-[acyl-carrier-protein] reductase (n-C10:0) (EC 1.1.1.100), encoded by APPSER1_RS10520.
- (R)-3-Hydroxydecanoyl-[acyl-carrier protein] => H2O + trans-Dec-2-enoyl-[acyl-carrier protein] in the cytosol. 3-hydroxyacyl-[acyl-carrier-protein] dehydratase (n-C10:0) (EC 4.2.1.59), no gene assigned.
- H+ + NADH + trans-Dec-2-enoyl-[acyl-carrier protein] => Decanoyl-ACP (n-C10:0ACP) + NAD+ in the cytosol. enoyl-[acyl-carrier-protein] reductase (NADH) (n-C10:0) (EC 1.3.1.9), encoded by APPSER1_RS03960.
- Decanoyl-ACP (n-C10:0ACP) + H+ + Malonyl-[acyl-carrier protein] => 3-Oxododecanoyl-[acyl-carrier protein] + acyl carrier protein + CO2 in the cytosol. 3-oxoacyl-[acyl-carrier-protein] synthase (n-C12:0) (EC 2.3.1.41), encoded by (APPSER1_RS07455 and unknown gene) or APPSER1_RS05690.
- 3-Oxododecanoyl-[acyl-carrier protein] + H+ + NADPH <=> (R)-3-Hydroxydodecanoyl-[acyl-carrier protein] + NADP+ in the cytosol. 3-oxoacyl-[acyl-carrier-protein] reductase (n-C12:0) (EC 1.1.1.100), encoded by APPSER1_RS10520.
- (R)-3-Hydroxydodecanoyl-[acyl-carrier protein] => H2O + trans-Dodec-2-enoyl-[acyl-carrier protein] in the cytosol. 3-hydroxyacyl-[acyl-carrier-protein] dehydratase (n-C12:0) (EC 4.2.1.59), no gene assigned.
- H+ + NADH + trans-Dodec-2-enoyl-[acyl-carrier protein] => Dodecanoyl-ACP (n-C12:0ACP) + NAD+ in the cytosol. enoyl-[acyl-carrier-protein] reductase (NADH) (n-C12:0) (EC 1.3.1.9), encoded by APPSER1_RS03960.
- 10-methyl-dodecanoyl-ACP + H+ + Malonyl-[acyl-carrier protein] => 12-methyl-3-oxo-tetra-decanoyl-ACP + acyl carrier protein + CO2 in the cytosol. 10-methyl-dodecanoyl-ACPmalonyl-[acyl-carrier-protein] C-acyltransferase (decarboxylating) (EC 2.3.1.41), encoded by unknown gene and APPSER1_RS07455.
- 12-methyl-3-oxo-tetra-decanoyl-ACP + H+ + NADPH <=> 12-methyl-3-hydroxy-tetra-decanoyl-ACP + NADP+ in the cytosol. 12-methyl-3-oxo-tetra-decanoyl-ACPNADP+ oxidoreductase (EC 1.1.1.100), encoded by APPSER1_RS10520.
- 12-methyl-3-hydroxy-tetra-decanoyl-ACP => 12-methyl-trans-tetra-dec-2-enoyl-ACP + H2O in the cytosol. 12-methyl-3-hydroxy-tetra-decanoyl-ACP hydro-lyase (EC 4.2.1.59), no gene assigned.
- 12-methyl-trans-tetra-dec-2-enoyl-ACP + H+ + NADH => 12-methyl-tetra-decanoyl-ACP + NAD+ in the cytosol. 12-methyl-trans-tetra-dec-2-enoyl-ACPNAD+ oxidoreductase (A-specific) (EC 1.3.1.9), encoded by APPSER1_RS03960.
- 12-methyl-tetra-decanoyl-ACP + H+ + Malonyl-[acyl-carrier protein] => 14-methyl-3-oxo-hexa-decanoyl-ACP + acyl carrier protein + CO2 in the cytosol. 12-methyl-tetra-decanoyl-ACPmalonyl-[acyl-carrier-protein] C-acyltransferase (decarboxylating) (EC 2.3.1.41), encoded by unknown gene and APPSER1_RS07455.
- 14-methyl-3-oxo-hexa-decanoyl-ACP + H+ + NADPH <=> 14-methyl-3-hydroxy-hexa-decanoyl-ACP + NADP+ in the cytosol. 14-methyl-3-oxo-hexa-decanoyl-ACPNADP+ oxidoreductase (EC 1.1.1.100), encoded by APPSER1_RS10520.
- 14-methyl-3-hydroxy-hexa-decanoyl-ACP => 14-methyl-trans-hexa-dec-2-enoyl-ACP + H2O in the cytosol. 14-methyl-3-hydroxy-hexa-decanoyl-ACP hydro-lyase (EC 4.2.1.59), no gene assigned.
- 14-methyl-trans-hexa-dec-2-enoyl-ACP + H+ + NADH => 14-methyl-hexa-decanoyl-ACP + NAD+ in the cytosol. 14-methyl-trans-hexa-dec-2-enoyl-ACPNAD+ oxidoreductase (A-specific) (EC 1.3.1.9), encoded by APPSER1_RS03960.
- 11-methyl-dodecanoyl-ACP + H+ + Malonyl-[acyl-carrier protein] => 13-methyl-3-oxo-tetra-decanoyl-ACP + acyl carrier protein + CO2 in the cytosol. 11-methyl-dodecanoyl-ACPmalonyl-[acyl-carrier-protein] C-acyltransferase (decarboxylating) (EC 2.3.1.41), encoded by APPSER1_RS07455 and unknown gene.
- 13-methyl-3-oxo-tetra-decanoyl-ACP + H+ + NADPH <=> 13-methyl-3-hydroxy-tetra-decanoyl-ACP + NADP+ in the cytosol. 13-methyl-3-oxo-tetra-decanoyl-ACPNADP+ oxidoreductase (EC 1.1.1.100), encoded by APPSER1_RS10520.
- 13-methyl-3-hydroxy-tetra-decanoyl-ACP => 13-methyl-trans-tetra-dec-2-enoyl-ACP + H2O in the cytosol. 13-methyl-3-hydroxy-tetra-decanoyl-ACP hydro-lyase (EC 4.2.1.59), no gene assigned.
- 13-methyl-trans-tetra-dec-2-enoyl-ACP + H+ + NADH => 13-methyl-tetra-decanoyl-ACP + NAD+ in the cytosol. 13-methyl-trans-tetra-dec-2-enoyl-ACPNAD+ oxidoreductase (A-specific) (EC 1.3.1.9), encoded by APPSER1_RS03960.
- 13-methyl-tetra-decanoyl-ACP + H+ + Malonyl-[acyl-carrier protein] => 15-methyl-3-oxo-hexa-decanoyl-ACP + acyl carrier protein + CO2 in the cytosol. 13-methyl-tetra-decanoyl-ACPmalonyl-[acyl-carrier-protein] C-acyltransferase (decarboxylating) (EC 2.3.1.41), encoded by unknown gene and APPSER1_RS07455.
- 15-methyl-3-oxo-hexa-decanoyl-ACP + H+ + NADPH <=> 15-methyl-3-hydroxy-hexa-decanoyl-ACP + NADP+ in the cytosol. 15-methyl-3-oxo-hexa-decanoyl-ACPNADP+ oxidoreductase (EC 1.1.1.100), encoded by APPSER1_RS10520.
- 15-methyl-3-hydroxy-hexa-decanoyl-ACP => 15-methyl-trans-hexa-dec-2-enoyl-ACP + H2O in the cytosol. 15-methyl-3-hydroxy-hexa-decanoyl-ACP hydro-lyase (EC 4.2.1.59), no gene assigned.
- 15-methyl-trans-hexa-dec-2-enoyl-ACP + H+ + NADH => 15-methyl-hexa-decanoyl-ACP + NAD+ in the cytosol. 15-methyl-trans-hexa-dec-2-enoyl-ACPNAD+ oxidoreductase (A-specific) (EC 1.3.1.9), encoded by APPSER1_RS03960.
- 12-methyl-tridecanoyl-ACP + H+ + Malonyl-[acyl-carrier protein] => 14-methyl-3-oxo-pentadecanoyl-ACP + acyl carrier protein + CO2 in the cytosol. 12-methyl-tridecanoyl-ACPmalonyl-[acyl-carrier-protein] C-acyltransferase (decarboxylating) (EC 2.3.1.41), encoded by unknown gene and APPSER1_RS07455.
- 14-methyl-3-oxo-pentadecanoyl-ACP + H+ + NADPH <=> 14-methyl-3-hydroxy-pentadecanoyl-ACP + NADP+ in the cytosol. 14-methyl-3-oxo-pentadecanoyl-ACPNADP+ oxidoreductase (EC 1.1.1.100), encoded by APPSER1_RS10520.
- 2-methylpropionyl-ACP,isobutyryl-ACP + H+ + Malonyl-[acyl-carrier protein] => 4-methyl-3-oxo-pentanoyl-ACP + acyl carrier protein + CO2 in the cytosol. 2-methylpropionyl-ACPmalonyl-[acyl-carrier-protein] C-acyltransferase (decarboxylating) (EC 2.3.1.41), encoded by APPSER1_RS07455 and unknown gene.
- 4-methyl-3-oxo-pentanoyl-ACP + H+ + NADPH <=> 4-methyl-3-hydroxy-pentanoyl-ACP + NADP+ in the cytosol. 4-methyl-3-oxo-pentanoyl-ACPNADP+ oxidoreductase (EC 1.1.1.100), encoded by APPSER1_RS10520.
- 3-methylbutanoyl-ACP,isovaleryl-ACP + H+ + Malonyl-[acyl-carrier protein] => 5-methyl-3-oxo-hexanoyl-ACP + acyl carrier protein + CO2 in the cytosol. 3-methylbutanoyl-ACPmalonyl-[acyl-carrier-protein] C-acyltransferase (decarboxylating) (EC 2.3.1.41), encoded by APPSER1_RS07455 and unknown gene.
- 5-methyl-3-oxo-hexanoyl-ACP + H+ + NADPH <=> 5-methyl-3-hydroxy-hexanoyl-ACP + NADP+ in the cytosol. 5-methyl-3-oxo-hexanoyl-ACPNADP+ oxidoreductase (EC 1.1.1.100), encoded by APPSER1_RS10520.
- 5-methyl-3-hydroxy-hexanoyl-ACP => 5-methyl-trans-hex-2-enoyl-ACP + H2O in the cytosol. 5-methyl-3-hydroxy-hexanoyl-ACP hydro-lyase (EC 4.2.1.59), no gene assigned.
- 5-methyl-trans-hex-2-enoyl-ACP + H+ + NADH => 5-methyl-hexanoyl-ACP + NAD+ in the cytosol. 5-methyl-trans-hex-2-enoyl-ACPNAD+ oxidoreductase (A-specific) (EC 1.3.1.9), encoded by APPSER1_RS03960.
- 5-methyl-hexanoyl-ACP + H+ + Malonyl-[acyl-carrier protein] => 7-methyl-3-oxo-octanoyl-ACP + acyl carrier protein + CO2 in the cytosol. 5-methyl-hexanoyl-ACPmalonyl-[acyl-carrier-protein] C-acyltransferase (decarboxylating) (EC 2.3.1.41), encoded by unknown gene and APPSER1_RS07455.
- 7-methyl-3-oxo-octanoyl-ACP + H+ + NADPH <=> 7-methyl-3-hydroxy-octanoyl-ACP + NADP+ in the cytosol. 7-methyl-3-oxo-octanoyl-ACPNADP+ oxidoreductase (EC 1.1.1.100), encoded by APPSER1_RS10520.
- 7-methyl-3-hydroxy-octanoyl-ACP => 7-methyl-trans-oct-2-enoyl-ACP + H2O in the cytosol. 7-methyl-3-hydroxy-octanoyl-ACP hydro-lyase (EC 4.2.1.59), no gene assigned.
- 7-methyl-trans-oct-2-enoyl-ACP + H+ + NADH => 7-methyl-octanoyl-ACP + NAD+ in the cytosol. 7-methyl-trans-oct-2-enoyl-ACPNAD+ oxidoreductase (A-specific) (EC 1.3.1.9), encoded by APPSER1_RS03960.
- 7-methyl-octanoyl-ACP + H+ + Malonyl-[acyl-carrier protein] => 9-methyl-3-oxo-decanoyl-ACP + acyl carrier protein + CO2 in the cytosol. 7-methyl-octanoyl-ACPmalonyl-[acyl-carrier-protein] C-acyltransferase (decarboxylating) (EC 2.3.1.41), encoded by unknown gene and APPSER1_RS07455.
- 9-methyl-3-oxo-decanoyl-ACP + H+ + NADPH <=> 9-methyl-3-hydroxy-decanoyl-ACP + NADP+ in the cytosol. 9-methyl-3-oxo-decanoyl-ACPNADP+ oxidoreductase (EC 1.1.1.100), encoded by APPSER1_RS10520.
- 9-methyl-3-hydroxy-decanoyl-ACP => 9-methyl-trans-dec-2-enoyl-ACP + H2O in the cytosol. 9-methyl-3-hydroxy-decanoyl-ACP hydro-lyase (EC 4.2.1.59), no gene assigned.
- 9-methyl-trans-dec-2-enoyl-ACP + H+ + NADH => 9-methyl-decanoyl-ACP + NAD+ in the cytosol. 9-methyl-trans-dec-2-enoyl-ACPNAD+ oxidoreductase (A-specific) (EC 1.3.1.9), encoded by APPSER1_RS03960.
- 9-methyl-decanoyl-ACP + H+ + Malonyl-[acyl-carrier protein] => 11-methyl-3-oxo-dodecanoyl-ACP + acyl carrier protein + CO2 in the cytosol. 9-methyl-decanoyl-ACPmalonyl-[acyl-carrier-protein] C-acyltransferase (decarboxylating) (EC 2.3.1.41), encoded by APPSER1_RS07455 and unknown gene.
- 11-methyl-3-oxo-dodecanoyl-ACP + H+ + NADPH <=> 11-methyl-3-hydroxy-dodecanoyl-ACP + NADP+ in the cytosol. 11-methyl-3-oxo-dodecanoyl-ACPNADP+ oxidoreductase (EC 1.1.1.100), encoded by APPSER1_RS10520.
- 11-methyl-3-hydroxy-dodecanoyl-ACP => 11-methyl-trans-dodec-2-enoyl-ACP + H2O in the cytosol. 11-methyl-3-hydroxy-dodecanoyl-ACP hydro-lyase (EC 4.2.1.59), no gene assigned.
- 11-methyl-trans-dodec-2-enoyl-ACP + H+ + NADH => 11-methyl-dodecanoyl-ACP + NAD+ in the cytosol. 11-methyl-trans-dodec-2-enoyl-ACPNAD+ oxidoreductase (A-specific) (EC 1.3.1.9), encoded by APPSER1_RS03960.
- 2-methylbutanoyl-ACP,2-methylbutyryl-ACP + H+ + Malonyl-[acyl-carrier protein] => 4-methyl-3-oxo-hexanoyl-ACP + acyl carrier protein + CO2 in the cytosol. 4-methyl-3-oxo-hexanoyl-ACPmalonyl-[acyl-carrier-protein] C-acyltransferase (decarboxylating) (EC 2.3.1.41), encoded by APPSER1_RS07455 and unknown gene.
- 4-methyl-3-oxo-hexanoyl-ACP + H+ + NADPH <=> 4-methyl-3-hydroxy-hexanoyl-ACP + NADP+ in the cytosol. 4-methyl-3-oxo-hexanoyl-ACPNADP+ oxidoreductase (EC 1.1.1.100), encoded by APPSER1_RS10520.
- 4-methyl-3-hydroxy-hexanoyl-ACP => 4-methyl-trans-hex-2-enoyl-ACP + H2O in the cytosol. 4-methyl-3-hydroxy-hexanoyl-ACP hydro-lyase (EC 4.2.1.59), no gene assigned.
- 4-methyl-trans-hex-2-enoyl-ACP + H+ + NADH => 4-methyl-hexanoyl-ACP + NAD+ in the cytosol. 4-methyl-trans-hex-2-enoyl-ACPNAD+ oxidoreductase (A-specific) (EC 1.3.1.9), encoded by APPSER1_RS03960.
- 4-methyl-hexanoyl-ACP + H+ + Malonyl-[acyl-carrier protein] => 6-methyl-3-oxo-octanoyl-ACP + acyl carrier protein + CO2 in the cytosol. 4-methyl-hexanoyl-ACPmalonyl-[acyl-carrier-protein] C-acyltransferase (decarboxylating) (EC 2.3.1.41), encoded by unknown gene and APPSER1_RS07455.
- 6-methyl-3-oxo-octanoyl-ACP + H+ + NADPH <=> 6-methyl-3-hydroxy-octanoyl-ACP + NADP+ in the cytosol. 6-methyl-3-oxo-octanoyl-ACPNADP+ oxidoreductase (EC 1.1.1.100), encoded by APPSER1_RS10520.
- 6-methyl-3-hydroxy-octanoyl-ACP => 6-methyl-trans-oct-2-enoyl-ACP + H2O in the cytosol. 6-methyl-3-hydroxy-octanoyl-ACP hydro-lyase (EC 4.2.1.59), no gene assigned.
- 6-methyl-trans-oct-2-enoyl-ACP + H+ + NADH => 6-methyl-octanoyl-ACP + NAD+ in the cytosol. 6-methyl-trans-oct-2-enoyl-ACPNAD+ oxidoreductase (A-specific) (EC 1.3.1.9), encoded by APPSER1_RS03960.
- 6-methyl-octanoyl-ACP + H+ + Malonyl-[acyl-carrier protein] => 8-methyl-3-oxo-decanoyl-ACP + acyl carrier protein + CO2 in the cytosol. 6-methyl-octanoyl-ACPmalonyl-[acyl-carrier-protein] C-acyltransferase (decarboxylating) (EC 2.3.1.41), encoded by APPSER1_RS07455 and unknown gene.
- 8-methyl-3-oxo-decanoyl-ACP + H+ + NADPH <=> 8-methyl-3-hydroxy-decanoyl-ACP + NADP+ in the cytosol. 8-methyl-3-oxo-decanoyl-ACPNADP+ oxidoreductase (EC 1.1.1.100), encoded by APPSER1_RS10520.
- 8-methyl-3-hydroxy-decanoyl-ACP => 8-methyl-trans-dec-2-enoyl-ACP + H2O in the cytosol. 8-methyl-3-hydroxy-decanoyl-ACP hydro-lyase (EC 4.2.1.59), no gene assigned.
- 8-methyl-trans-dec-2-enoyl-ACP + H+ + NADH => 8-methyl-decanoyl-ACP + NAD+ in the cytosol. 8-methyl-trans-dec-2-enoyl-ACPNAD+ oxidoreductase (A-specific) (EC 1.3.1.9), encoded by APPSER1_RS03960.
- 8-methyl-decanoyl-ACP + H+ + Malonyl-[acyl-carrier protein] => 10-methyl-3-oxo-dodecanoyl-ACP + acyl carrier protein + CO2 in the cytosol. 8-methyl-decanoyl-ACPmalonyl-[acyl-carrier-protein] C-acyltransferase (decarboxylating) (EC 2.3.1.41), encoded by APPSER1_RS07455 and unknown gene.
- 10-methyl-3-oxo-dodecanoyl-ACP + H+ + NADPH <=> 10-methyl-3-hydroxy-dodecanoyl-ACP + NADP+ in the cytosol. 10-methyl-3-oxo-dodecanoyl-ACPNADP+ oxidoreductase (EC 1.1.1.100), encoded by APPSER1_RS10520.
- 10-methyl-3-hydroxy-dodecanoyl-ACP => 10-methyl-trans-dodec-2-enoyl-ACP + H2O in the cytosol. 10-methyl-3-hydroxy-dodecanoyl-ACP hydro-lyase (EC 4.2.1.59), no gene assigned.
- 10-methyl-trans-dodec-2-enoyl-ACP + H+ + NADH => 10-methyl-dodecanoyl-ACP + NAD+ in the cytosol. 10-methyl-trans-dodec-2-enoyl-ACPNAD+ oxidoreductase (A-specific) (EC 1.3.1.9), encoded by APPSER1_RS03960.
- 4-methyl-pentanoyl-ACP + H+ + Malonyl-[acyl-carrier protein] => 6-methyl-3-oxo-heptanoyl-ACP + acyl carrier protein + CO2 in the cytosol. 4-methyl-pentanoyl-ACPmalonyl-[acyl-carrier-protein] C-acyltransferase (decarboxylating) (EC 2.3.1.41), encoded by unknown gene and APPSER1_RS07455.
- 6-methyl-3-oxo-heptanoyl-ACP + H+ + NADPH <=> 6-methyl-3-hydroxy-heptanoyl-ACP + NADP+ in the cytosol. 6-methyl-3-oxo-heptanoyl-ACPNADP+ oxidoreductase (EC 1.1.1.100), encoded by APPSER1_RS10520.
- Butyryl-ACP (n-C4:0ACP) + H+ + Malonyl-[acyl-carrier protein] => 3-Oxohexanoyl-[acyl-carrier protein] + acyl carrier protein + CO2 in the cytosol. 3-oxoacyl-[acyl-carrier-protein] synthase (n-C6:0) (EC 2.3.1.41), encoded by (unknown gene and APPSER1_RS07455) or APPSER1_RS05690.
- 3-Oxohexanoyl-[acyl-carrier protein] + H+ + NADPH <=> (R)-3-Hydroxyhexanoyl-[acyl-carrier protein] + NADP+ in the cytosol. 3-oxoacyl-[acyl-carrier-protein] reductase (n-C6:0) (EC 1.1.1.100), encoded by APPSER1_RS10520.
- (R)-3-Hydroxyhexanoyl-[acyl-carrier protein] => H2O + trans-Hex-2-enoyl-[acyl-carrier protein] in the cytosol. 3-hydroxyacyl-[acyl-carrier-protein] dehydratase (n-C6:0) (EC 4.2.1.59), no gene assigned.
- H+ + NADH + trans-Hex-2-enoyl-[acyl-carrier protein] => Hexanoyl-ACP (n-C6:0ACP) + NAD+ in the cytosol. enoyl-[acyl-carrier-protein] reductase (NADH) (n-C6:0) (EC 1.3.1.9), encoded by APPSER1_RS03960.
- H+ + Hexanoyl-ACP (n-C6:0ACP) + Malonyl-[acyl-carrier protein] => 3-Oxooctanoyl-[acyl-carrier protein] + acyl carrier protein + CO2 in the cytosol. 3-oxoacyl-[acyl-carrier-protein] synthase (n-C8:0) (EC 2.3.1.41), encoded by (unknown gene and APPSER1_RS07455) or APPSER1_RS05690.
- 3-Oxooctanoyl-[acyl-carrier protein] + H+ + NADPH <=> (R)-3-Hydroxyoctanoyl-[acyl-carrier protein] + NADP+ in the cytosol. 3-oxoacyl-[acyl-carrier-protein] reductase (n-C8:0) (EC 1.1.1.100), encoded by APPSER1_RS10520.
- (R)-3-Hydroxyoctanoyl-[acyl-carrier protein] => H2O + trans-Oct-2-enoyl-[acyl-carrier protein] in the cytosol. 3-hydroxyacyl-[acyl-carrier-protein] dehydratase (n-C8:0) (EC 4.2.1.59), no gene assigned.
- H+ + NADH + trans-Oct-2-enoyl-[acyl-carrier protein] => NAD+ + Octanoyl-ACP (n-C8:0ACP) in the cytosol. enoyl-[acyl-carrier-protein] reductase (NADH) (n-C8:0) (EC 1.3.1.9), encoded by APPSER1_RS03960.
- 6-methyl-heptanoyl-ACP + H+ + Malonyl-[acyl-carrier protein] => 8-methyl-3-oxo-nonanoyl-ACP + acyl carrier protein + CO2 in the cytosol. 6-methyl-heptanoyl-ACPmalonyl-[acyl-carrier-protein] C-acyltransferase (decarboxylating) (EC 2.3.1.41), encoded by unknown gene and APPSER1_RS07455.
- 8-methyl-3-oxo-nonanoyl-ACP + H+ + NADPH <=> 8-methyl-3-hydroxy-nonanoyl-ACP + NADP+ in the cytosol. 8-methyl-3-oxo-nonanoyl-ACPNADP+ oxidoreductase (EC 1.1.1.100), encoded by APPSER1_RS10520.
- 8-methyl-nonanoyl-ACP + H+ + Malonyl-[acyl-carrier protein] => 10-methyl-3-oxo-undecanoyl-ACP + acyl carrier protein + CO2 in the cytosol. 8-methyl-nonanoyl-ACPmalonyl-[acyl-carrier-protein] C-acyltransferase (decarboxylating) (EC 2.3.1.41), encoded by unknown gene and APPSER1_RS07455.
- 10-methyl-3-oxo-undecanoyl-ACP + H+ + NADPH <=> 10-methyl-3-hydroxy-undecanoyl-ACP + NADP+ in the cytosol. 10-methyl-3-oxo-undecanoyl-ACPNADP+ oxidoreductase (EC 1.1.1.100), encoded by APPSER1_RS10520.
- Acetyl-ACP + H+ + Malonyl-[acyl-carrier protein] => acyl carrier protein + Acetoacetyl-ACP + CO2 in the cytosol. beta-ketoacyl-ACP synthase (EC 2.3.1.41), encoded by (APPSER1_RS07455 and unknown gene) or APPSER1_RS05690.
- Acetoacetyl-ACP + H+ + NADPH <=> (3R)-3-Hydroxyacyl-[acyl-carrier protein] + NADP+ in the cytosol. 3-oxoacyl-[acyl-carrier-protein] reductase (n-C4:0) (EC 1.1.1.100), encoded by APPSER1_RS10520.
- (3R)-3-Hydroxyacyl-[acyl-carrier protein] => But-2-enoyl-[acyl-carrier protein] + H2O in the cytosol. 3-hydroxyacyl-[acyl-carrier-protein] dehydratase (n-C4:0) (EC 4.2.1.59), no gene assigned.
- But-2-enoyl-[acyl-carrier protein] + H+ + NADH => Butyryl-ACP (n-C4:0ACP) + NAD+ in the cytosol. enoyl-[acyl-carrier-protein] reductase (NADH) (n-C4:0) (EC 1.3.1.9), encoded by APPSER1_RS03960.
- 12-methyl-trans-tridec-2-enoyl-ACP + H+ + NADH => 12-methyl-tridecanoyl-ACP + NAD+ in the cytosol. 12-methyl-trans-tridec-2-enoyl-ACPNAD+ oxidoreductase (A-specific) (EC 1.3.1.9), encoded by APPSER1_RS03960.
- 14-methyl-trans-pentadec-2-enoyl-ACP + H+ + NADH => 14-methyl-pentadecanoyl-ACP + NAD+ in the cytosol. 14-methyl-trans-pentadec-2-enoyl-ACPNAD+ oxidoreductase (A-specific) (EC 1.3.1.9), encoded by APPSER1_RS03960.
- 4-methyl-trans-pent-2-enoyl-ACP + H+ + NADH => 4-methyl-pentanoyl-ACP + NAD+ in the cytosol. 4-methyl-trans-pent-2-enoyl-ACPNAD+ oxidoreductase (A-specific) (EC 1.3.1.9), encoded by APPSER1_RS03960.
- 6-methyl-trans-hept-2-enoyl-ACP + H+ + NADH => 6-methyl-heptanoyl-ACP + NAD+ in the cytosol. 6-methyl-trans-hept-2-enoyl-ACPNAD+ oxidoreductase (A-specific) (EC 1.3.1.9), encoded by APPSER1_RS03960.
- 8-methyl-trans-non-2-enoyl-ACP + H+ + NADH => 8-methyl-nonanoyl-ACP + NAD+ in the cytosol. 8-methyl-trans-non-2-enoyl-ACPNAD+ oxidoreductase (A-specific) (EC 1.3.1.9), encoded by APPSER1_RS03960.
- 2-Methylprop-2-enoyl-CoA + H2O => (S)-3-Hydroxyisobutyryl-CoA in the cytosol. 3-hydroxyacyl-CoA dehydratase (3-hydroxyisobutyryl-CoA) (EC 4.2.1.17), encoded by APPSER1_RS04655.
- 2-methylcrotonoyl-CoA(4-) + H2O <=> (2S,3S)-3-hydroxy-2-methylbutanoyl-CoA(4-) in the cytosol. 2-Methylprop-2-enoyl-CoA (2-Methylbut-2-enoyl-CoA) (EC 4.2.1.17), encoded by APPSER1_RS04655.
- (2S,3S)-3-hydroxy-2-methylbutanoyl-CoA(4-) + NAD+ <=> 2-methylacetoacetyl-CoA(4-) + H+ + NADH in the cytosol. 3-hydroxyacyl-CoA dehydrogenase (2-Methylacetoacetyl-CoA) (EC 1.1.1.35), encoded by (unknown gene and APPSER1_RS04655) or APPSER1_RS04655.
- ATP + CoA + tetradecanoate (n-C14:0) => AMP + Diphosphate + Tetradecanoyl-CoA (n-C14:0CoA) in the cytosol. Fatty-Acid- Coenzyme A Ligase (Tetradecanoate) (EC 6.2.1.3), encoded by APPSER1_RS02100 or APPSER1_RS07600 or fadD or DRF63_RS07995.
- ATP + CoA + Hexadecanoate (n-C16:0) => AMP + Palmitoyl-CoA (n-C16:0CoA) + Diphosphate in the cytosol. C160 Fatty Acid Activation (EC 6.2.1.3), encoded by DRF63_RS07995 or APPSER1_RS02100 or APPSER1_RS07600 or fadD.
- ATP + CoA + Hexadecenoate (n-C16:1) <=> AMP + Hexadecenoyl-CoA (n-C16:1CoA) + Diphosphate in the cytosol. Fatty-Acid- Coenzyme A Ligase (Hexadecenoate), encoded by APPSER1_RS02100 or APPSER1_RS07600 or fadD or DRF63_RS07995.
- ATP + CoA + octadecanoate (n-C18:0) => AMP + Diphosphate + Stearoyl-CoA (n-C18:0CoA) in the cytosol. C180 Fatty Acid Activation (EC 6.2.1.3), encoded by fadD or APPSER1_RS07600 or APPSER1_RS02100 or DRF63_RS07995.
- ATP + CoA + octadecenoate (n-C18:1) => AMP + Octadecenoyl-CoA (n-C18:1CoA) + Diphosphate in the cytosol. C181 Fatty Acid Activation (EC 6.2.1.3), encoded by APPSER1_RS07600 or APPSER1_RS02100 or fadD or DRF63_RS07995.
- ATP + CoA + Fatty acid (Anteiso-C15:0) <=> fa4coa,Anteiso-C15:0 CoA Anteisopentadecanoyl-CoA + AMP + Diphosphate in the cytosol. fatty-acid--CoA ligase (ANTEISO15) (EC 6.2.1.3), encoded by APPSER1_RS02100 or APPSER1_RS07600 or fadD or DRF63_RS07995.
- ATP + CoA + Fatty acid (Anteiso-C17:0) <=> fa12coa,Anteiso-C17:0 CoA Anteisoheptadecanoyl-CoA + AMP + Diphosphate in the cytosol. fatty-acid--CoA ligase (ANTEISO17) (EC 6.2.1.3), encoded by fadD or APPSER1_RS07600 or APPSER1_RS02100 or DRF63_RS07995.
- ATP + CoA + Fatty acid (Iso-C14:0) <=> AMP + fa1coa,Iso-C14:0 CoA Isotetradecanoyl-CoA + Diphosphate in the cytosol. fatty-acid--CoA ligase (ISO14) (EC 6.2.1.3), encoded by APPSER1_RS02100 or APPSER1_RS07600 or fadD or DRF63_RS07995.
- ATP + CoA + Fatty acid (Iso-C15:0) <=> AMP + fa3coa,Iso-C15:0 CoA Isopentadecanoyl-CoA + Diphosphate in the cytosol. fatty-acid--CoA ligase (ISO15) (EC 6.2.1.3), encoded by DRF63_RS07995 or fadD or APPSER1_RS07600 or APPSER1_RS02100.
- ATP + CoA + Fatty acid (iso-C16:0) <=> AMP + fa6coa,Iso-C16:0 CoA Isohexadecanoyl-CoA + Diphosphate in the cytosol. fatty-acid--CoA ligase (ISO16) (EC 6.2.1.3), encoded by DRF63_RS07995 or fadD or APPSER1_RS07600 or APPSER1_RS02100.
- ATP + CoA + Fatty acid (Iso-C17:0) <=> AMP + fa11coa, Iso-C17:0 CoA Isoheptadecanoyl-CoA + Diphosphate in the cytosol. fatty-acid--CoA ligase (ISO17) (EC 6.2.1.3), encoded by DRF63_RS07995 or APPSER1_RS02100 or APPSER1_RS07600 or fadD.
- Acetoacetyl-CoA + H+ + NADH <=> (S)-3-hydroxybutanoyl-CoA(4-) + NAD+ in the cytosol. 3-hydroxyacyl-CoA dehydrogenase (acetoacetyl-CoA) (EC 1.1.1.35), encoded by (unknown gene and APPSER1_RS04655) or APPSER1_RS04655.
- (S)-3-hydroxybutanoyl-CoA(4-) <=> crotonoyl-CoA(4-) + H2O in the cytosol. 3-hydroxyacyl-CoA dehydratase (3-hydroxybutanoyl-CoA) (EC 4.2.1.17), encoded by APPSER1_RS04655.
- 3-Oxohexanoyl-CoA + H+ + NADH <=> (S)-3-Hydroxyhexanoyl-CoA + NAD+ in the cytosol. 3-hydroxyacyl-CoA dehydrogenase (3-oxohexanoyl-CoA) (EC 1.1.1.35), encoded by (APPSER1_RS04655 and unknown gene) or APPSER1_RS04655.
- 3-Oxooctanoyl-CoA + H+ + NADH <=> (S)-3-Hydroxyoctanoyl-CoA + NAD+ in the cytosol. 3-hydroxyacyl-CoA dehydrogenase (3-oxooctanoyl-CoA) (EC 1.1.1.35), encoded by (unknown gene and APPSER1_RS04655) or APPSER1_RS04655.
- (S)-3-Hydroxyoctanoyl-CoA <=> H2O + trans-Oct-2-enoyl-CoA in the cytosol. 3-hydroxyacyl-CoA dehydratase (3-hydroxyoctanoyl-CoA) (EC 4.2.1.17), encoded by APPSER1_RS04655.
- 3-Oxodecanoyl-CoA + H+ + NADH <=> (S)-3-Hydroxydecanoyl-CoA + NAD+ in the cytosol. 3-hydroxyacyl-CoA dehydrogenase (3-oxodecanoyl-CoA) (EC 1.1.1.35), encoded by (APPSER1_RS04655 and unknown gene) or APPSER1_RS04655.
- (S)-3-Hydroxydecanoyl-CoA <=> trans-Dec-2-enoyl-CoA + H2O in the cytosol. 3-hydroxyacyl-CoA dehydratase (3-hydroxydecanoyl-CoA) (EC 4.2.1.17), encoded by APPSER1_RS04655.
- 3-Oxododecanoyl-CoA + H+ + NADH <=> (S)-3-Hydroxydodecanoyl-CoA + NAD+ in the cytosol. 3-hydroxyacyl-CoA dehydrogenase (3-oxododecanoyl-CoA) (EC 1.1.1.35), encoded by (APPSER1_RS04655 and unknown gene) or APPSER1_RS04655.
- (S)-3-Hydroxydodecanoyl-CoA <=> trans-Dodec-2-enoyl-CoA + H2O in the cytosol. 3-hydroxyacyl-CoA dehydratase (3-hydroxydodecanoyl-CoA) (EC 4.2.1.17), encoded by APPSER1_RS04655.
- 3-Oxotetradecanoyl-CoA + H+ + NADH <=> (S)-3-Hydroxytetradecanoyl-CoA + NAD+ in the cytosol. 3-hydroxyacyl-CoA dehydrogenase (3-oxotetradecanoyl-CoA) (EC 1.1.1.35), encoded by (APPSER1_RS04655 and unknown gene) or APPSER1_RS04655.
- (S)-3-Hydroxytetradecanoyl-CoA <=> H2O + trans-Tetradec-2-enoyl-CoA in the cytosol. 3-hydroxyacyl-CoA dehydratase (3-hydroxytetradecanoyl-CoA) (EC 4.2.1.17), encoded by APPSER1_RS04655.
- 3-oxopalmitoyl-CoA(4-) + H+ + NADH <=> (S)-3-Hydroxyhexadecanoyl-CoA + NAD+ in the cytosol. 3-hydroxyacyl-CoA dehydrogenase (3-oxohexadecanoyl-CoA) (EC 1.1.1.35), encoded by (APPSER1_RS04655 and unknown gene) or APPSER1_RS04655.
- (S)-3-Hydroxyhexadecanoyl-CoA <=> H2O + trans-Hexadec-2-enoyl-CoA in the cytosol. 3-hydroxyacyl-CoA dehydratase (3-hydroxyhexadecanoyl-CoA) (EC 4.2.1.17), encoded by APPSER1_RS04655.
- (3S)-3-Hydroxyadipyl-CoA + NAD+ => H+ + NADH + 3-Oxoadipyl-CoA in the cytosol. 3-hydroxyadipyl-CoA dehydrogenase (NADH) (EC 1.1.1.35), encoded by (unknown gene and APPSER1_RS04655) or APPSER1_RS04655.
- docosanoylcoa + H2O <=> CoA + Behenic acid + H+ in the cytosol. Palmitoyl Coenzyme A Hydrolase, encoded by fghA or APPSER1_RS06485.
- H2O + tetracosanoyl-CoA (n-C24:0CoA) <=> CoA + H+ + lignocerate in the cytosol. Palmitoyl Coenzyme A Hydrolase (EC 3.1.2.2), encoded by fghA or APPSER1_RS06485.
- H2O + nervonyl coenzyme A <=> CoA + H+ + nervonate in the cytosol. RE3237, encoded by APPSER1_RS06485 or fghA.
- 11-cis-eicosenoyl-CoA + H2O <=> Eicosenoic acid + CoA + H+ in the cytosol. RE3238, encoded by fghA or APPSER1_RS06485.
- cis-13-docosenoyl-CoA + H2O <=> CoA + docosenoic acid (C22:1) + H+ in the cytosol. RE3239, encoded by fghA or APPSER1_RS06485.

Subsystem: Fatty acid synthesis